AGORA2 Helicobacter pylori Hp238: Cholesterol metabolism
Organism: Helicobacter pylori Hp238
3 reactions and 2 genes.
Reactions are grouped by the subsystem they have in other AGORA2 strains.

1. Dimethylallyltranstransferase, EC 2.5.1.1
   Dimethylallyl diphosphate + Isopentenyl diphosphate → Geranyl diphosphate + Diphosphate  (cytoplasm)
   Genes: unknown genes and Helicobacter_pylori_Hp238__.RAST.CDS.991
   Rhea 22411; KEGG R01658; MetaNetX MNXR97512

2. Geranyltranstransferase, EC 2.5.1.10
   Geranyl diphosphate + Isopentenyl diphosphate → Farnesyl diphosphate + Diphosphate  (cytoplasm)
   Genes: Helicobacter_pylori_Hp238__.RAST.CDS.991 and unknown genes
   Rhea 19364; KEGG R02003; MetaNetX MNXR99634

3. Farnesyltranstransferase (Trans, Trans, Cis-Geranylgeranyl Diphosphate-Generating), EC 2.5.1.-
   Farnesyl diphosphate + Isopentenyl diphosphate → Diphosphate + trans,trans,cis-Geranylgeranyl diphosphate  (cytoplasm)
   Genes: Helicobacter_pylori_Hp238__.RAST.CDS.1241
   MetaNetX MNXR99666